Glycolysis and Gluconeogenesis in Bacillus anthracis str. 'Ames Ancestor'
Subsystem of Bacillus anthracis str. 'Ames Ancestor' SEED model (ModelSEED/ProjectNotebooks), a genome-scale metabolic model of Bacillus anthracis str. 'Ames Ancestor'. It holds 7 reactions and 9 genes.

1. 2-Phospho-D-glycerate hydro-lyase, EC 4.2.1.11
   2-Phospho-D-glycerate ⇌ H2O + Phosphoenolpyruvate  (cytosol)
   Genes: peg.5272

2. D-Fructose-1,6-bisphosphate 1-phosphohydrolase, EC 3.1.3.11
   H2O + D-fructose-1,6-bisphosphate → Phosphate + H+ + D-fructose-6-phosphate  (cytosol)
   Genes: (peg.5112) or (peg.5467)

3. 2-Phospho-D-glycerate 2,3-phosphomutase, EC 5.4.2.1
   2-Phospho-D-glycerate ⇌ 3-Phosphoglycerate  (cytosol)
   Genes: (peg.2598) or (peg.5273)

4. D-glyceraldehyde 3-phosphate:NADP+ oxidoreductase, EC 1.2.1.9
   H2O + NADP + Glyceraldehyde3-phosphate ⇌ NADPH + 2 H+ + 3-Phosphoglycerate  (cytosol)
   Genes: peg.1101

5. ATP:3-phospho-D-glycerate 1-phosphotransferase, EC 2.7.2.3
   ATP + H+ + 3-Phosphoglycerate ⇌ ADP + 1,3-Bisphospho-D-glycerate  (cytosol)
   Genes: peg.5275

6. D-Glyceraldehyde-3-phosphate:NAD+ oxidoreductase(phosphorylating), EC 1.2.1.12
   NAD + Phosphate + Glyceraldehyde3-phosphate ⇌ NADH + 1,3-Bisphospho-D-glycerate  (cytosol)
   Genes: peg.5276

7. D-Glyceraldehyde-3-phosphate:NADP+ oxidoreductase(phosphorylating), EC 1.2.1.12
   NADPH + 1,3-Bisphospho-D-glycerate → NADP + Phosphate + Glyceraldehyde3-phosphate  (cytosol)
   Genes: peg.4764

Genes: peg.5276, peg.5272, peg.1101, peg.5112, peg.5467, peg.2598, peg.5273, peg.4764, peg.5275